Amino acids and related molecules in an organism or community that the file does not name
Subsystem of SRR9205708.asm1 (Gibbons-Lab/2021_microbiome_course_data), a genome-scale metabolic model of an organism or community that the file does not name. It holds 17 reactions and 12 genes.
The model file names no subsystems; reactions are grouped by the subsystem or pathway that their identifiers have in BiGG, VMH, KEGG or MetaCyc, so a group may be only a fragment of its pathway.

1. Tetrahydrodipicolinate acetyltransferase (APATi), EC 2.3.1.-, 2.3.1.89
   Acetyl-CoA + H2O + 2,3,4,5-Tetrahydrodipicolinate ⇌ N Acetyl L 2 amino 6 oxopimelate + Coenzyme A  (cytosol)

2. Acetyl L L diaminopimelate aminotransferase (APTA1i)
   N Acetyl L 2 amino 6 oxopimelate + L-Glutamate → N6 Acetyl LL 2 6 diaminopimelate + 2-Oxoglutarate  (cytosol)
   Genes: k141_94_7

3. N6 acetyl LL 2 6 diaminoheptanedioate amidohydrolase (ADPDA)
   N6 Acetyl LL 2 6 diaminopimelate + H2O ⇌ LL-2,6-Diaminoheptanedioate + Acetate  (cytosol)

4. Histidinol phosphate transaminase (HSTPTr), EC 2.6.1.9
   L-Glutamate + 3-(Imidazol-4-yl)-2-oxopropyl phosphate ⇌ 2-Oxoglutarate + L-Histidinol phosphate  (cytosol)
   Genes: k141_42_15

5. Dihydroxy acid dehydratase  2 3 dihydroxy 3 methylpentanoate (DHAD3)
   (R)-2,3-Dihydroxy-3-methylpentanoate → R 2 Oxo 3 methylpentanoate + H2O  (cytosol)
   Genes: k141_72_28

6. Isoleucine dehydrogenase (ILEDHr), EC 1.4.1.20, 1.4.1.9
   H2O + L-Isoleucine + Nicotinamide adenine dinucleotide ⇌ R 2 Oxo 3 methylpentanoate + H+ + Nicotinamide adenine dinucleotide - reduced + Ammonium  (cytosol)

7. Imidazole glycerol 3 phosphate synthase (IG3PS_1), EC 2.4.2.-, 4.1.3.-
   L-Glutamine + 5-[(5-phospho-1-deoxyribulos-1-ylamino)methylideneamino]-1-(5-phosphoribosyl)imidazole-4-carboxamide → 5-Amino-1-(5-Phospho-D-ribosyl)imidazole-4-carboxamide + D-erythro-1-(Imidazol-4-yl)glycerol 3-phosphate + L-Glutamate + H+  (cytosol)
   Genes: k141_135_92 or (k141_135_90 and k141_135_92)

8. Imidazoleglycerol phosphate dehydratase (IGPDH_1), EC 4.2.1.19
   D-erythro-1-(Imidazol-4-yl)glycerol 3-phosphate → H2O + 3-(Imidazol-4-yl)-2-oxopropyl phosphate  (cytosol)
   Genes: k141_42_16

9. Imidazolonepropionase (IZPN_1), EC 3.5.2.7
   4-Imidazolone-5-propanoate + H2O → N-Formimidoyl-L-glutamate  (cytosol)
   Genes: k141_109_7

10. L methionine S oxide reductase  trdrd (METSR_S1), EC 1.8.4.13, 1.8.4.14
   L Methionine S oxide + Reduced thioredoxin → H2O + L-Methionine + Oxidized thioredoxin  (cytosol)
   Genes: k141_108_2

11. L methionine R oxide  H2O2 (METSR_R2)
   Hydrogen peroxide + L-Methionine → H2O + L methionine R oxide  (cytosol)
   Genes: k141_108_2

12. L methionine R oxide reductase  trdrd (METSR_R1)
   L methionine R oxide + Reduced thioredoxin → H2O + L-Methionine + Oxidized thioredoxin  (cytosol)
   Genes: k141_108_2

13. Phosphoribosyl AMP cyclohydrolase (PRAMPC_1), EC 3.5.4.19
   H2O + 1-(5-Phosphoribosyl)-AMP → 1-(5-Phosphoribosyl)-5-[(5-phosphoribosylamino)methylideneamino]imidazole-4-carboxamide  (cytosol)
   Genes: k141_135_93

14. Sulfinoalanine decarboxylase (SALADC2), EC 4.1.1.15, 4.1.1.29
   L-Cysteate + H+ → CO2 + Taurine  (cytosol)

15. O succinylhomoserine lyase  methanethiol (SHSL3), EC 4.2.99.9
   Methanethiol + O-Succinyl-L-homoserine → H+ + L-Methionine + Succinate  (cytosol)
   Genes: k141_108_10

16. Tryptophanase  L cysteine (TRPAS1), EC 4.4.1.1, 4.4.1.28, 4.4.1.8
   L-Cysteine + H2O → Hydrogen sulfide + Ammonium + Pyruvate  (cytosol)
   Genes: k141_83_13

17. 2 keto 4 methylthiobutyrate transamination (UNK5)
   2-keto-4-methylthiobutyrate + L-Aspartate → L-Methionine + Oxaloacetate  (cytosol)
   Genes: k141_61_40

Genes: k141_94_7, k141_72_28, k141_42_15, k141_135_92, k141_135_90, k141_42_16, k141_109_7, k141_108_2, k141_135_93, k141_108_10, k141_83_13, k141_61_40